One subsystem of AGORA2 Ureaplasma urealyticum serovar 12 str ATCC 33696, a genome-scale metabolic model of Ureaplasma urealyticum serovar 12 str ATCC 33696, version 2.01: 6 reactions.

1. acyl-carrier protein synthase, EC 2.7.8.7
   apoprotein + Coenzyme A → acyl carrier protein + proton + adenosine 3,5-bismonophosphate(4-)  (cytosol)

2. Pantothenate Kinase, EC 2.7.1.33
   ATP + (R)-Pantothenate → D-4-Phosphopantothenate + ADP + proton  (cytosol)

3. Phosphopantothenate-Cysteine Ligase, EC 6.3.2.-, 6.3.2.5
   D-4-Phosphopantothenate + ATP + L-cysteine → N-((R)-4-Phosphopantothenoyl)-L-cysteine + AMP + proton + Diphosphate  (cytosol)

4. Phosphopantothenoylcysteine Decarboxylase, EC 4.1.1.36
   N-((R)-4-Phosphopantothenoyl)-L-cysteine + proton → Carbon dioxide + Pantetheine 4-phosphate  (cytosol)

5. Phosphopantetheine Adenylyltransferase (Ec 2.7.7.3)
   ATP + proton + Pantetheine 4-phosphate → Dephospho-CoA + Diphosphate  (cytosol)

6. Dephospho Coenzyme A Kinase, EC 2.7.1.24
   ATP + Dephospho-CoA → ADP + Coenzyme A + proton  (cytosol)

Subsystem: CoA synthesis